Organism: Escherichia coli
Category: Metabolic

## Reactions among these elements
1. L-Serine + CDP-DG(18:1(9Z)/22:0) => Cytidine monophosphate + PS(18:1(9Z)/22:0); catalysed by CDP-diacylglycerol--serine O-phosphatidyltransferase
2. Dihydroxyacetone phosphate + Hydrogen Ion + NADPH => NADP + Glycerol 3-phosphate; catalysed by glycerol-3-phosphate dehydrogenase (aerobic) (gpsA)
3. CDP-DG(18:1(9Z)/22:0) + Glycerol 3-phosphate => PGP(18:1(9Z)/22:0) + Cytidine monophosphate; catalysed by CDP-diacylglycerol--glycerol-3-phosphate 3-phosphatidyltransferase
4. Oleoyl-CoA + Glycerol 3-phosphate => Coenzyme A + LysoPA(18:1(9Z)/0:0); catalysed by Glycerol-3-phosphate acyltransferase, glycerol-3-phosphate acyltransferase (plsB)

## Proteins
Glycerol-3-phosphate dehydrogenase [NAD(P)+] (gpsA, P0A6S7); Glycerol-3-phosphate acyltransferase (plsB, P0A7A7); 1-acyl-sn-glycerol-3-phosphate acyltransferase (plsC, P26647); Phosphatidate cytidylyltransferase (cdsA, P0ABG1); CDP-diacylglycerol--serine O-phosphatidyltransferase (pssA, P23830); Phosphatidylserine decarboxylase proenzyme (psd, P0A8K1); CDP-diacylglycerol--glycerol-3-phosphate 3-phosphatidyltransferase (pgsA, P0ABF8); Phosphatidylglycerophosphatase B (pgpB, P0A924); Phosphatidylglycerophosphatase A (pgpA, P18200); Cardiolipin synthase C (clsC, P75919)

## Metabolites
Carbon dioxide; CDP-DG(18:1(9Z)/22:0); Coenzyme A; Cytidine monophosphate; Cytidine triphosphate; DG(18:1(9Z)/22:0/0:0); Dihydroxyacetone phosphate; Docosanoyl-CoA; Ethanolamine; Glycerol 3-phosphate; Hydrogen Ion; L-Serine; LysoPA(18:1(9Z)/0:0); NADP; NADPH; Oleoyl-CoA; PE(18:1(9Z)/22:0); PG(18:1(9Z)/22:0); PGP(18:1(9Z)/22:0); Phosphate; PS(18:1(9Z)/22:0); Pyrophosphate; Water

## Description
Phospholipids are membrane components in E. coli. The major phospholipids of E. coli are phosphatidylethanolamine, phosphatidylglycerol and cardiolipin. All phospholipids contain sn-glycerol-3-phosphate esterified with fatty acids at the sn-1 and sn-2 positions. The reaction starts from a glycerone phosphate (dihydroxyacetone phosphate) produced in glycolysis. The glycerone phosphate is transformed to a sn-glycerol 3-phosphate (glycerol 3 phosphate) by NADPH driven glycerol-3-phosphate dehydrogenase. Sn-glycerol 3-phosphate is transformed to a 1-acyl-sn-glycerol 3-phosphate(1-oleyl-2-lyso-phosphatidate , 1-palmitoylglycerol 3-phosphate , 1-stearoyl-sn-glycerol 3-phosphate). This can be achieve by a sn-glycerol-3-phosphate 1-0-acyltransferase that interacts either with a long-chain acyl-CoA or with an acyl-[acp]. The 1-acyl-sn-glycerol 3-phosphate is transformed into a 1,2-diacyl-sn-glycerol 3-phosphate through a 1-acylglycerol-3-phosphate O-acyltransferase. This compound is then converted into a CPD-diacylglycerol through a CTP (phosphatidate cytididyltransferase. CPD-diacylglycerol can be transformed either to a L-1-phosphatidylserine or a L-1-phosphatidylglycerol-phosphate through a phosphatidylserine synthase or a phosphatidylglycerophosphate synthase respectively. The L-1-phosphatidylserine transforms into L-1-phosphatidylethanolamine through a phosphatidylserine decarboxylase, o the other hand L-1-phosphatidylglycerol-phosphate gets transformed into a L-1-phosphatidyl-glycerol through a phosphatidylglycerophosphatase. These 2 products combines produce a cardiolipin and a ethanolamine. The L-1 phosphatidyl-glycerol can also interact with cardiolipin synthase resulting in a glycerol and a cardiolipin.

## References
PMID 26443744

Pathway: Phospholipid Biosynthesis CL(18:1(9Z)/22:0/18:1(9Z)/22:0) (PW755275)